Bacterial secretion system - Alteromonas mediterranea UM7
KEGG pathway amai03070
Organism: Alteromonas mediterranea UM7 (Prokaryotes > Bacteria > other Gammaproteobacteria > Alteromonas)
Genes are placed on KEGG's reference pathway by orthology. The organism may not use every step.
Class: Environmental Information Processing > Membrane transport

Gram-negative bacteria secrete a wide range of proteins whose functions include biogenesis of organelles, such as pilli and flagella, nutrient acquisition, virulence, and efflux of drugs and other toxins. Six distinct secretion systems have been shown to mediate protein export through the inner and outer membranes of Gram-negative bacteria. These pathways are highly conserved throughout the Gram-negative bacterial species. In Gram-positive bacteria, secreted proteins are commonly translocated across the single membrane by the Sec pathway or the two-arginine (Tat) pathway.

Genes:
  I635_03140: outer membrane channel protein [K12340]
  I635_19530: general secretion pathway protein D [K02453]
  I635_19525: general secretion pathway protein C [K02452]
  I635_19540: general secretion pathway protein F [K02455]
  I635_19545: general secretion pathway protein G [K02456]
  I635_19550: general secretion pathway protein H [K02457]
  I635_19555: general secretion pathway protein I [K02458]
  I635_19560: general secretion pathway protein J [K02459]
  I635_19565: general secretion pathway protein [K02460]
  I635_19570: general secretion pathway protein L [K02461]
  I635_19575: general secretion pathway protein M [K02462]
  I635_19535: type II secretory pathway, ATPase PulE-like protein [K02454; EC 7.4.2.8]
  I635_21794: type II secretion system protein E [K02454; EC 7.4.2.8]
  secD (I635_13830): preprotein translocase subunit SecD [K03072]
  I635_03980: bifunctional preprotein translocase subunit SecD/SecF [K12257]
  I635_13825: protein-export membrane protein SecF [K03074]
  I635_18570: preprotein translocase subunit SecE [K03073]
  I635_09835: protein-export membrane protein secG [K03075]
  secY (I635_17875): preprotein translocase subunit SecY [K03076]
  yajC (I635_13835): preprotein translocase subunit YajC [K03210]
  I635_20505: inner membrane protein [K03217]
  I635_15030: preprotein translocase subunit SecA [K03070; EC 7.4.2.8]
  I635_18320: signal recognition particle GTPase [K03110]
  I635_02455: preprotein translocase subunit SecB [K03071]
  I635_06695: signal recognition particle protein [K03106; EC 3.6.5.4]
  I635_02545: twin arginine translocase protein A [K03116]
  I635_02550: sec-independent translocase [K03117]
  I635_02555: Sec-independent periplasmic protein translocation protein TatC [K03118]
